filtered-Reactions.tbl (DriesClose/Validation-PaRMMoSaHN): salidroside biosynthesis
Organism: an organism or community that the file does not name
35 reactions and 8 genes.

1. Ethanol:NAD+ oxidoreductase (rxn00543_c0), EC 1.1.1.1
   NAD + Ethanol <-> H+ + NADH + Acetaldehyde  (cytosol)
   Genes: KDHFCO_12640

2. Glycerol:NAD+ oxidoreductase (rxn00763_c0), EC 1.1.1.1
   NAD + Glycerol <-> H+ + NADH + D-Glyceraldehyde  (cytosol)
   Genes: KDHFCO_01455 or KDHFCO_01865 or KDHFCO_06540 or KDHFCO_10675 or KDHFCO_12640

3. Retinol:NAD+ oxidoreductase (rxn01530_c0), EC 1.1.1.1
   NAD + Retinol <-> H+ + NADH + Retinal  (cytosol)
   Genes: KDHFCO_12640

4. Tryptamine:oxygen oxidoreductase(deaminating)(flavin-containing) (rxn01564_c0), EC 1.4.3.4, 1.4.3.9
   H2O + O2 + Tryptamine -> NH3 + H2O2 + Indoleacetaldehyde  (cytosol)
   Genes: KDHFCO_01180 or KDHFCO_08345 or KDHFCO_08350

5. Propane-1,3-diol:NAD+ 1-oxidoreductase (rxn01710_c0), EC 1.1.1.1
   H+ + NADH + Propanal <-> NAD + Optal  (cytosol)
   Genes: KDHFCO_12640

6. Tyramine:oxygen oxidoreductase(deaminating)(flavin-containing) (rxn01715_c0), EC 1.4.3.4, 1.4.3.9
   H2O + O2 + Tyramine -> NH3 + H2O2 + 4-Hydroxyphenylacetaldehyde  (cytosol)
   Genes: KDHFCO_01180 or KDHFCO_08345 or KDHFCO_08350

7. 4-Hydroxyphenylethanol:NAD+ oxidoreductase (rxn02996_c0), EC 1.1.1.1
   NAD + Tyrosol <-> H+ + NADH + 4-Hydroxyphenylacetaldehyde  (cytosol)
   Genes: KDHFCO_12640

8. Aminoacetone:oxygen oxidoreductase(deaminating)(flavin-containing) (rxn01833_c0), EC 1.4.3.4, 1.4.3.9
   H2O + O2 + Aminoacetone -> NH3 + H2O2 + 2-Oxopropanal  (cytosol)
   Genes: KDHFCO_01180 or KDHFCO_08345 or KDHFCO_08350

9. 4-[(1R)-2-Amino-1-hydroxyethyl]-1,2-benzenediol:oxygen oxidoreductase(deaminating)(flavin-containing) (rxn01836_c0), EC 1.4.3.4, 1.4.3.9
   H2O + O2 + Arterenol -> NH3 + H2O2 + 3,4-Dihydroxymandelaldehyde  (cytosol)
   Genes: KDHFCO_01180 or KDHFCO_08345 or KDHFCO_08350

10. 3,4-Dihydroxyphenylethyleneglycol:NAD+ oxidoreductase (rxn03333_c0), EC 1.1.1.1
   NAD + 3,4-Dihydroxyphenylethyleneglycol <-> H+ + NADH + 3,4-Dihydroxymandelaldehyde  (cytosol)
   Genes: KDHFCO_12640

11. Phenylethylalcohol:NAD+ oxidoreductase (rxn01902_c0), EC 1.1.1.1
   NAD + 2-phenylethanol <-> H+ + NADH + alpha-Tolualdehyde  (cytosol)
   Genes: KDHFCO_12640

12. Phenethylamine:oxygen oxidoreductase (deaminating) (rxn01903_c0), EC 1.4.3.4, 1.4.3.9
   H2O + O2 + Phenethylamine -> NH3 + H2O2 + alpha-Tolualdehyde  (cytosol)
   Genes: KDHFCO_01180 or KDHFCO_08345 or KDHFCO_08350

13. 5-Hydroxytryptamine:oxygen oxidoreductase(deaminating)(flavin-containing) (rxn02081_c0), EC 1.4.3.4, 1.4.3.9
   H2O + O2 + Serotonin -> NH3 + H2O2 + 5-Hydroxyindoleacetaldehyde  (cytosol)
   Genes: KDHFCO_01180 or KDHFCO_08345 or KDHFCO_08350

14. 4-[(1R)-1-Hydroxy-2-(methylamino)ethyl]-1,2-benzenediol:oxygen oxidoreductase(deaminating)(flavin-containing) (rxn02087_c0), EC 1.4.3.4, 1.4.3.9
   H2O + O2 + L-Adrenaline -> H2O2 + Methanamine + 3,4-Dihydroxymandelaldehyde  (cytosol)
   Genes: KDHFCO_01180 or KDHFCO_08345 or KDHFCO_08350

15. N-Acetylputrescine:oxygen oxidoreductase(deaminating)(flavin-containing) (rxn02826_c0), EC 1.4.3.4, 1.4.3.9
   H2O + O2 + N-Acetylputrescine -> NH3 + H2O2 + N4-Acetylaminobutanal  (cytosol)
   Genes: KDHFCO_01180 or KDHFCO_08345 or KDHFCO_08350

16. 4-(2-Aminoethyl)-1,2-benzenediol:oxygen oxidoreductase(deaminating)(flavin-containing) (rxn02993_c0), EC 1.4.3.4, 1.4.3.9
   H2O + O2 + Dopamine -> NH3 + H2O2 + Protocatechuatealdehyde  (cytosol)
   Genes: KDHFCO_01180 or KDHFCO_08345 or KDHFCO_08350

17. N-Methylhistamine:oxygen oxidoreductase (deaminating) (copper-containing) (rxn03195_c0), EC 1.4.3.4, 1.4.3.9
   H2O + O2 + 3-Methylhistamine -> NH3 + H2O2 + Methylimidazoleacetaldehyde  (cytosol)
   Genes: KDHFCO_01180 or KDHFCO_08345 or KDHFCO_08350

18. rxn03282 (rxn03282_c0), EC 1.1.1.1
   NAD + 5beta-Cholestane-3alpha,7alpha,26-triol <-> H+ + NADH + 3alpha,7alpha-Dihydroxy-5beta-cholestan-26-al  (cytosol)
   Genes: KDHFCO_12640

19. 3-Methoxytyramine:oxygen oxidoreductase (deaminating) (copper-containing) (rxn03342_c0), EC 1.4.3.4, 1.4.3.9
   H2O + O2 + 3-Methoxytyramine -> NH3 + H2O2 + 3-Methoxy-4-hydroxyphenylacetaldehyde  (cytosol)
   Genes: KDHFCO_01180 or KDHFCO_08345 or KDHFCO_08350

20. L-Normetanephrine:oxygen oxidoreductase (deaminating) (copper-containing) (rxn03345_c0), EC 1.4.3.4, 1.4.3.9
   H2O + O2 + L-Normetanephrine -> NH3 + H2O2 + 3-Methoxy-4-hydroxyphenylglycolaldehyde  (cytosol)
   Genes: KDHFCO_01180 or KDHFCO_08345 or KDHFCO_08350

21. L-Metanephrine:oxygen oxidoreductase (deaminating) (flavin-containing) (rxn03346_c0), EC 1.4.3.4, 1.4.3.9
   H2O + O2 + L-Metanephrine -> H2O2 + Methanamine + 3-Methoxy-4-hydroxyphenylglycolaldehyde  (cytosol)
   Genes: KDHFCO_01180 or KDHFCO_08345 or KDHFCO_08350

22. 3-Hydroxykynurenamine:oxygen oxidoreductase(deaminating)(flavin-containing) (rxn03358_c0), EC 1.4.3.4, 1.4.3.9
   O2 + 3-Hydroxykynurenamine -> NH3 + H2O2 + Quinoline-4,8-diol  (cytosol)
   Genes: KDHFCO_01180 or KDHFCO_08345 or KDHFCO_08350

23. 5-Hydroxykynurenamine:oxygen oxidoreductase(deaminating)(flavin-containing) (rxn03359_c0), EC 1.4.3.4, 1.4.3.9
   O2 + 5-Hydroxykynurenamine -> NH3 + H2O2 + Quinoline-4,6-diol  (cytosol)
   Genes: KDHFCO_01180 or KDHFCO_08345 or KDHFCO_08350

24. 3-Methylbutanol:NAD(P) oxidoreductase (rxn03955_c0), EC 1.1.1.1
   NAD + Isoamyl alcohol <-> H+ + NADH + 3-Methylbutanal  (cytosol)
   Genes: KDHFCO_12640

25. 1-hydroxymethylnaphthalene:NAD+ oxidoreductase (rxn04726_c0), EC 1.1.1.1
   NAD + 1-Naphthalenemethanol <-> H+ + NADH + 1-Naphthaldehyde  (cytosol)
   Genes: KDHFCO_12640

26. (2-naphthyl)methanol:NAD+ oxidoreductase (rxn04736_c0), EC 1.1.1.1
   NAD + (2-Naphthyl)methanol <-> H+ + NADH + 2-Naphthaldehyde  (cytosol)
   Genes: KDHFCO_12640

27. Trichloroethanol:NAD+ oxidoreductase (rxn04908_c0), EC 1.1.1.1
   H+ + NADH + Chloral hydrate -> H2O + NAD + Trichloroethanol  (cytosol)
   Genes: KDHFCO_12640

28. alcophosphamide:NAD+ oxidoreductase (rxn11809_c0), EC 1.1.1.1
   H+ + NADH + Aldophosphamide <-> NAD + Alcophosphamide  (cytosol)
   Genes: KDHFCO_12640

29. 2-phenyl-1,3-propanediol monocarbamate:NAD+ oxidoreductase (rxn11834_c0), EC 1.1.1.1
   NAD + 2-Phenyl-1,3-propanediol monocarbamate <-> H+ + NADH + 3-Carbamoyl-2-phenylpropionaldehyde  (cytosol)
   Genes: KDHFCO_12640

30. 4-hydroxy-5-phenyltetrahydro-1,3-oxazin-2-one:NAD+ oxidoreductase (rxn11838_c0), EC 1.1.1.1
   NAD + 4-Hydroxy-5-phenyltetrahydro-1,3-oxazin-2-one <-> H+ + NADH + 5-Phenyl-1,3-oxazinane-2,4-dione  (cytosol)
   Genes: KDHFCO_12640

31. didemethylcitalopram:oxygen oxidoreductase(deaminating)(flavin-containing) (rxn11875_c0), EC 1.4.3.4, 1.4.3.9
   H2O + O2 + Didemethylcitalopram -> NH3 + H2O2 + Citalopram aldehyde  (cytosol)
   Genes: KDHFCO_01180 or KDHFCO_08345 or KDHFCO_08350

32. Citalopram:oxygen oxidoreductase(deaminating)(flavin-containing) (rxn12038_c0), EC 1.4.3.4, 1.4.3.9
   H2O + O2 + Citalopram -> H2O2 + Citalopram aldehyde + (CH3)2NH  (cytosol)
   Genes: KDHFCO_01180 or KDHFCO_08345 or KDHFCO_08350

33. Demethylcitalopram:oxygen oxidoreductase(deaminating)(flavin-containing) (rxn12039_c0), EC 1.4.3.4, 1.4.3.9
   H2O + O2 + Demethylcitalopram -> H2O2 + Methanamine + Citalopram aldehyde  (cytosol)
   Genes: KDHFCO_01180 or KDHFCO_08345 or KDHFCO_08350

34. trans-3-Chloro-2-propene-1-ol:NAD+ oxidoreductase (rxn14054_c0), EC 1.1.1.1
   NAD + trans-3-Chloro-2-propene-1-ol <-> H+ + NADH + 3-Chloroallyl aldehyde  (cytosol)
   Genes: KDHFCO_12640

35. cis-3-Chloro-2-propene-1-ol:NAD+ oxidoreductase (rxn14089_c0), EC 1.1.1.1
   NAD + cis-3-Chloro-2-propene-1-ol <-> H+ + NADH + cis-3-Chloroallyl aldehyde  (cytosol)
   Genes: KDHFCO_12640